Francisella tularensis subsp. novicida U112 SEED model (ModelSEED/ProjectNotebooks): Reactions with no subsystem (part 1 of 3)
Organism: Francisella tularensis subsp. novicida U112
543 reactions and 292 genes.

reaction | equation | compartment | EC | gene rule | PMID
EX_cpd01914_b | L-Methionine S-oxide ⇌ | extracellular | - | - | -
EX_cpd00073_b | Urea ⇌ | extracellular | - | - | -
EX_cpd00249_b | Uridine ⇌ | extracellular | - | - | -
EX_cpd00305_b | Thiamin ⇌ | extracellular | - | - | -
EX_cpd03279_b | Deoxyinosine ⇌ | extracellular | - | - | -
EX_cpd00971_b | Na+ ⇌ | extracellular | - | - | -
EX_cpd11590_b | met-L-ala-L ⇌ | extracellular | - | - | -
EX_cpd00069_b | L-Tyrosine ⇌ | extracellular | - | - | -
EX_cpd00226_b | HYXN ⇌ | extracellular | - | - | -
EX_cpd00184_b | Thymidine ⇌ | extracellular | - | - | -
EX_cpd00654_b | Deoxycytidine ⇌ | extracellular | - | - | -
EX_cpd00063_b | Ca2+ ⇌ | extracellular | - | - | -
EX_cpd00001_b | H2O ⇌ | extracellular | - | - | -
EX_cpd11586_b | ala-L-glu-L ⇌ | extracellular | - | - | -
EX_cpd00412_b | Deoxyuridine ⇌ | extracellular | - | - | -
EX_cpd11589_b | gly-asp-L ⇌ | extracellular | - | - | -
EX_cpd15603_b | Gly-Cys ⇌ | extracellular | - | - | -
EX_cpd00106_b | Fumarate ⇌ | extracellular | - | - | -
EX_cpd00079_b | D-glucose-6-phosphate ⇌ | extracellular | - | - | -
EX_cpd11588_b | gly-pro-L ⇌ | extracellular | - | - | -
EX_cpd00060_b | L-Methionine ⇌ | extracellular | - | - | -
EX_cpd00048_b | Sulfate ⇌ | extracellular | - | - | -
EX_cpd00036_b | Succinate ⇌ | extracellular | - | - | -
EX_cpd00367_b | Cytidine ⇌ | extracellular | - | - | -
EX_cpd00023_b | L-Glutamate ⇌ | extracellular | - | - | -
EX_cpd15605_b | Gly-Phe ⇌ | extracellular | - | - | -
EX_cpd00108_b | Galactose ⇌ | extracellular | - | - | -
EX_cpd15606_b | Gly-Tyr ⇌ | extracellular | - | - | -
EX_cpd00009_b | Phosphate ⇌ | extracellular | - | - | -
EX_cpd00100_b | Glycerol ⇌ | extracellular | - | - | -
EX_cpd00039_b | L-Lysine ⇌ | extracellular | - | - | -
EX_cpd00637_b | D-Methionine ⇌ | extracellular | - | - | -
EX_cpd10515_b | Fe2+ ⇌ | extracellular | - | - | -
EX_cpd00030_b | Mn2+ ⇌ | extracellular | - | - | -
EX_cpd11591_b | Gly-Met ⇌ | extracellular | - | - | -
EX_cpd00254_b | Mg ⇌ | extracellular | - | - | -
EX_cpd11582_b | ala-L-Thr-L ⇌ | extracellular | - | - | -
EX_cpd00054_b | L-Serine ⇌ | extracellular | - | - | -
EX_cpd00067_b | H+ ⇌ | extracellular | - | - | -
EX_cpd00034_b | Zn2+ ⇌ | extracellular | - | - | -
EX_cpd15604_b | Gly-Leu ⇌ | extracellular | - | - | -
EX_cpd00149_b | Co2+ ⇌ | extracellular | - | - | -
EX_cpd00154_b | Xylose ⇌ | extracellular | - | - | -
EX_cpd11580_b | Gly-Gln ⇌ | extracellular | - | - | -
EX_cpd00438_b | Deoxyadenosine ⇌ | extracellular | - | - | -
EX_cpd00129_b | L-Proline ⇌ | extracellular | - | - | -
EX_cpd11583_b | Ala-Leu ⇌ | extracellular | - | - | -
EX_cpd00355_b | Nicotinamide ribonucleotide ⇌ | extracellular | - | - | -
EX_cpd00653_b | D-Galactonate ⇌ | extracellular | - | - | -
EX_cpd00007_b | O2 ⇌ | extracellular | - | - | -
EX_cpd00058_b | Cu2+ ⇌ | extracellular | - | - | -
EX_cpd01012_b | Cd2+ ⇌ | extracellular | - | - | -
EX_cpd00051_b | L-Arginine ⇌ | extracellular | - | - | -
EX_cpd00011_b | CO2 ⇌ | extracellular | - | - | -
EX_cpd00531_b | Hg2+ ⇌ | extracellular | - | - | -
EX_cpd11585_b | L-alanylglycine ⇌ | extracellular | - | - | -
EX_cpd00205_b | K+ ⇌ | extracellular | - | - | -
EX_cpd11576_b | L-methionine R-oxide ⇌ | extracellular | - | - | -
EX_cpd11416_b | Biomass ⇌ | extracellular | - | - | -
EX_cpd11584_b | Ala-His ⇌ | extracellular | - | - | -
EX_cpd00080_b | Glycerol-3-phosphate ⇌ | extracellular | - | - | -
EX_cpd00264_b | Spermidine ⇌ | extracellular | - | - | -
EX_cpd00099_b | Cl- ⇌ | extracellular | - | - | -
EX_cpd11593_b | ala-L-asp-L ⇌ | extracellular | - | - | -
EX_cpd00182_b | Adenosine ⇌ | extracellular | - | - | -
EX_cpd11592_b | gly-glu-L ⇌ | extracellular | - | - | -
EX_cpd00130_b | L-Malate ⇌ | extracellular | - | - | -
EX_cpd00277_b | Deoxyguanosine ⇌ | extracellular | - | - | -
EX_cpd11581_b | gly-asn-L ⇌ | extracellular | - | - | -
EX_cpd00224_b | L-Arabinose ⇌ | extracellular | - | - | -
EX_cpd10516_b | fe3 ⇌ | extracellular | - | - | -
EX_cpd00118_b | Putrescine ⇌ | extracellular | - | - | -
EX_cpd00246_b | Inosine ⇌ | extracellular | - | - | -
EX_cpd04097_b | Pb ⇌ | extracellular | - | - | -
EX_cpd01017_b | Cys-Gly ⇌ | extracellular | - | - | -
EX_cpd00396_b | L-Rhamnose ⇌ | extracellular | - | - | -
EX_cpd11587_b | Ala-Gln ⇌ | extracellular | - | - | -
rxn05613: L-methionine S-oxide transport via ABC system | H2O [cytosol] + ATP [cytosol] + L-Methionine S-oxide [extracellular] → ADP [cytosol] + Phosphate [cytosol] + H+ [cytosol] + L-Methionine S-oxide [cytosol] | several | - | peg.1249 | -
rxn06077: L-methionine:oxidized-thioredoxin S-oxidoreductase | H2O + L-Methionine + trdox ⇌ L-Methionine S-oxide + trdrd | cytosol | 1.8.4.13 | peg.763 | -
rxn05233: Ribonucleotide reductase: GDP | GDP + trdrd → H2O + dGDP + trdox | cytosol | 1.17.4.1 | peg.971 and peg.973 | -
rxn01353: ATP:nucleoside-diphosphate phosphatransferase | ATP + dGDP ⇌ ADP + dGTP | cytosol | 2.7.4.6 | peg.274 | -
rxn05294: DNA synthesis | 0.884 dATP + 0.6692 dGTP + 0.6684 dCTP + 0.8807 TTP ⇌ 3.1023 PPi + DNA | cytosol | - | (peg.1 and peg.122 and peg.13 and peg.1326 and peg.1455 and peg.1520 and peg.1559 and peg.164 and peg.171 and peg.187 and peg.2 and peg.400 and peg.432 and peg.493 and peg.543 and peg.593) or (peg.1 and peg.122 and peg.13 and peg.1326 and peg.1455 and peg.1520 and peg.1559 and peg.164 and peg.171 and peg.187 and peg.2 and peg.432 and peg.486 and peg.493 and peg.543 and peg.593) or (peg.1 and peg.122 and peg.1326 and peg.1455 and peg.1520 and peg.1559 and peg.164 and peg.171 and peg.187 and peg.2 and peg.377 and peg.400 and peg.432 and peg.493 and peg.543 and peg.593) or (peg.1 and peg.122 and peg.1326 and peg.1455 and peg.1520 and peg.1559 and peg.164 and peg.171 and peg.187 and peg.2 and peg.377 and peg.432 and peg.486 and peg.493 and peg.543 and peg.593) or (peg.1 and peg.122 and peg.1326 and peg.1455 and peg.1520 and peg.1559 and peg.164 and peg.171 and peg.187 and peg.2 and peg.400 and peg.432 and peg.493 and peg.543 and peg.593 and peg.904) or (peg.1 and peg.122 and peg.1326 and peg.1455 and peg.1520 and peg.1559 and peg.164 and peg.171 and peg.187 and peg.2 and peg.432 and peg.486 and peg.493 and peg.543 and peg.593 and peg.904) | -
bio00073: Biomass | 40 H2O + 40 ATP + 3.87327e-06 NAD + 3.46033e-06 NADP + 3.35616e-06 CoA + 1.45688e-05 PPi + 3.27472e-06 FAD + 1.04232e-05 Pyridoxal phosphate + 6.42632e-06 S-Adenosyl-L-methionine + 7.4107e-06 AMP + 4.662e-05 Mn2+ + 5.81429e-06 GDP + 3.94477e-05 Zn2+ + 4.93097e-06 GTP + 7.96305e-06 CMP + 2.67094e-05 Sulfate + 5.34188e-06 CTP + 6.06171e-06 TPP + 4.07e-05 Cu2+ + 6.41026e-05 Ca2+ + 5.78804e-06 Tetrahydrofolate + 6.39427e-06 CDP + 7.32601e-05 Cl- + 7.08316e-06 GMP + 4.34594e-05 Co2+ + 5.44395e-06 10-Formyltetrahydrofolate + 6.57462e-05 K+ + 6.81942e-06 Riboflavin + 0.000106838 Mg + 1.7325e-05 Spermidine + 5.61073e-06 5-Methyltetrahydrofolate + 6.76407e-05 Bactoprenyl diphosphate + 4.57875e-05 Fe2+ + 4.57875e-05 fe3 + 0.025 DNA + 0.05 mRNA + 0.5 Protein + 7.18236e-06 ACP + 3.65257e-06 2-Demethylmenaquinone 8 + 1.49844e-05 core oligosaccharide lipid A + 3.58115e-06 Menaquinone 8 + 1.11557e-05 phosphatidylethanolamine dioctadecanoyl + 1.0725e-05 Phosphatidylglycerol dioctadecanoyl + 3.53182e-06 Ubiquinone-8 + 3.15338e-05 Peptidoglycan polymer (n subunits) + 1.15902e-05 Diisoheptadecanoylphosphatidylethanolamine + 1.15902e-05 Dianteisoheptadecanoylphosphatidylethanolamine + 1.11259e-05 Diisoheptadecanoylphosphatidylglycerol + 1.11259e-05 Dianteisoheptadecanoylphosphatidylglycerol + 5.69995e-06 Stearoylcardiolipin (B. subtilis) + 5.92698e-06 Isoheptadecanoylcardiolipin (B. subtilis) + 5.92698e-06 Anteisoheptadecanoylcardiolipin (B. subtilis) → 40 ADP + 40 Phosphate + 40 H+ + Biomass + 7.18236e-06 apo-ACP + 3.15338e-05 Peptidoglycan polymer (n-1 subunits) | cytosol | - | BOF | -
rxn06022: [Acyl-carrier-protein] 4'-pantetheine-phosphohydrolase | H2O + ACP ⇌ Phosphopantetheine + apo-ACP | cytosol | 3.1.4.14 | GAP FILLING | -
rxn10195: Teichoic acid (glucose substituted) export | Prenol-45n teichoic acid-glucose substituted + Peptidoglycan polymer (n-1 subunits) ⇌ Undecaprenylphosphate + glycerol teichoic acid (n=45), linked, glucose substituted | cytosol | 3.6.3.40 | peg.1738 | -
rxn10194: Teichoic acid (unsubstituted) export | Prenol-45n teichoic acid + Peptidoglycan polymer (n-1 subunits) ⇌ Undecaprenylphosphate + glycerol teichoic acid (n=45), linked, unsubstituted | cytosol | 3.6.3.40 | peg.1738 | -
rxn03903: UDPMurAc(oyl-L-Ala-D-gamma-Glu-L-Lys-D-Ala-D-Ala):undecaprenyl- | Undecaprenylphosphate + UDPMurAc(oyl-L-Ala-D-gamma-Glu-L-Lys-D-Ala-D-Ala) ⇌ UMP + MurAc(oyl-L-Ala-D-gamma-Glu-L-Lys-D-Ala-D-Ala)-diphospho- undecaprenol | cytosol | 2.7.8.13 | peg.533 | -
rxn00119: ATP:nucleoside-phosphate phosphotransferase | ATP + UMP ⇌ ADP + UDP | cytosol | 2.7.4.4 | peg.232 | -
rxn03904: UDPMurAc(oyl-L-Ala-D-gamma-Glu-L-Lys-D-Ala-D-Ala):undecaprenyl- | Undecaprenylphosphate + UDP-N-acetylmuramoyl-L-alanyl-D-glutamyl-6-carboxy-L-lysyl-D-alanyl- D-alanine ⇌ UMP + Undecaprenyl-diphospho-N-acetylmuramoyl-L-alanyl-D-glutamyl-meso-2-6-diaminopimeloyl-D-alanyl-D-alanine | cytosol | 2.7.8.13 | peg.533 | -
rxn03408: UDP-N-acetylglucosamine-N-acetylmuramyl-(pentapeptide)pyrophosphoryl-undecaprenol N-acetylglucosamine transferase | UDP-N-acetylglucosamine + Undecaprenyl-diphospho-N-acetylmuramoyl-L-alanyl-D-glutamyl-meso-2-6-diaminopimeloyl-D-alanyl-D-alanine ⇌ UDP + Undecaprenyl-diphospho-N-acetylmuramoyl--N-acetylglucosamine-L-ala-D-glu-meso-2-6-diaminopimeloyl-D-ala-D-ala | cytosol | 2.4.1.227 | peg.1182 | -
rxn10199: Peptidoglycan subunit synthesis | Undecaprenyl-diphospho-N-acetylmuramoyl--N-acetylglucosamine-L-ala-D-glu-meso-2-6-diaminopimeloyl-D-ala-D-ala + Peptidoglycan polymer (n-1 subunits) ⇌ Bactoprenyl diphosphate + Peptidoglycan polymer (n subunits) | cytosol | - | INITIAL GAP FILLING | -
rxn03901: Undecaprenyl-diphosphate phosphohydrolase | H2O + Bactoprenyl diphosphate → Phosphate + H+ + Undecaprenylphosphate | cytosol | 3.6.1.27 | INITIAL GAP FILLING | -
rxn10196: Teichoic acid (D-alanine substituted) export | Prenol-45n teichoic acid-alanine substituted + Peptidoglycan polymer (n-1 subunits) ⇌ Undecaprenylphosphate + glycerol teichoic acid (n=45), linked, D-ala substituted | cytosol | 3.6.3.40 | peg.1738 | -
rxn03933: UDP-N-acetylglucosamine-N-acetylmuramyl-(pentapeptide)pyrophosphoryl-undecaprenol N-acetylglucosamine transferase | UDP-N-acetylglucosamine + MurAc(oyl-L-Ala-D-gamma-Glu-L-Lys-D-Ala-D-Ala)-diphospho- undecaprenol ⇌ UDP + Undecaprenyl-diphospho-N-acetylmuramoyl-(N-acetylglucosamine)-L-alanyl-gamma-D-glutamyl-L-lysyl-D-alanyl-D-alanine | cytosol | 2.4.1.227 | peg.1182 | -
rxn05231: Ribonucleotide reductase: ADP | ADP + trdrd → H2O + dADP + trdox | cytosol | 1.17.4.1 | peg.971 and peg.973 | -
rxn09562: guanylate kinase (GMP:dATP) | dATP + GMP ⇌ GDP + dADP | cytosol | 2.7.4.8 | peg.683 | -
rxn00839: ATP:nucleoside-diphosphate phosphatransferase | ATP + dADP ⇌ ADP + dATP | cytosol | 2.7.4.6 | peg.274 | -
rxn06076: 2'-Deoxycytidine diphosphate:oxidized-thioredoxin 2'-oxidoreductase | CDP + trdrd → H2O + dCDP + trdox | cytosol | 1.17.4.1 | peg.971 and peg.973 | -
rxn06075: 2'-Deoxyuridine 5'-diphosphate:oxidized-thioredoxin | UDP + trdrd → H2O + dUDP + trdox | cytosol | 1.17.4.1 | peg.971 and peg.973 | -
rxn01517: ATP:dTMP phosphotransferase | ATP + dUMP ⇌ ADP + dUDP | cytosol | 2.7.4.4 | peg.232 | -
rxn09296: hydrogen peroxide reductase (thioredoxin) | H2O2 + trdrd → 2 H2O + trdox | cytosol | 1.11.1.- | peg.1387 or peg.847 | -
rxn10126: succinate dehyrdogenase | FADH2 + Ubiquinone-8 → FAD + Ubiquinol-8 | cytosol | - | peg.1606 and peg.1607 and peg.1608 | -
rxn03250: (S)-Hydroxyhexanoyl-CoA hydro-lyase | (S)-Hydroxyhexanoyl-CoA ⇌ H2O + (2E)-Hexenoyl-CoA | cytosol | 4.2.1.17 | peg.1411 | -
rxn10010: acyl-CoA dehydrogenase (hexanoyl-CoA) | NADH + H+ + (2E)-Hexenoyl-CoA → NAD + Hexanoyl-CoA | cytosol | 1.3.99.3 | peg.1410 | -
rxn05252: FACOAL170(ISO) | ATP + CoA + H+ + fa11 → PPi + AMP + fa11coa | cytosol | 6.2.1.3 | peg.1255 or peg.1409 | -
rxn10205: isoheptadecanoyl-glycerol-3-phosphate O-acyltransferase | Glycerol-3-phosphate + fa11coa → CoA + 1-isoheptadecanoyl-sn-glycerol 3-phosphate | cytosol | 2.3.1.15 | peg.1094 and peg.1312 | -
rxn10214: isoheptadecanoyl-1-acylglycerol-3-phosphate O-acyltransferase | fa11coa + 1-isoheptadecanoyl-sn-glycerol 3-phosphate → CoA + 1,2-diisoheptadecanoyl-sn-glycerol 3-phosphate | cytosol | 2.3.1.51 | INITIAL GAP FILLING | -
rxn10220: isoheptadecanoyl-phosphatidate cytidylyltransferase | CTP + 1,2-diisoheptadecanoyl-sn-glycerol 3-phosphate ⇌ PPi + CDP-1,2-diisoheptadecanoylglycerol | cytosol | 2.7.7.41 | peg.235 | -
rxn10259: isoheptadecanoyl-CDPdiacylglycerol:sn-glycerol-3-phosphate 3-phosphatidyltransferase | Glycerol-3-phosphate + CDP-1,2-diisoheptadecanoylglycerol ⇌ CMP + Diisoheptadecanoylphosphatidylglycerophosphate | cytosol | 2.7.8.5 | peg.237 | -
rxn10265: isoheptadecanoyl-Phosphatidylglycerophosphate phosphohydrolase | H2O + Diisoheptadecanoylphosphatidylglycerophosphate → Phosphate + H+ + Diisoheptadecanoylphosphatidylglycerol | cytosol | 3.1.3.27 | INITIAL GAP FILLING | -
rxn10337: isoheptadecanoyl-cardiolipin synthase | 2 Diisoheptadecanoylphosphatidylglycerol ⇌ Glycerol + Isoheptadecanoylcardiolipin (B. subtilis) | cytosol | - | peg.865 and peg.866 | -
rxn08669: Glycerophosphodiester phosphodiesterase (Glycerophosphoglycerol) | H2O + Glycerophosphoglycerol ⇌ Glycerol-3-phosphate + Glycerol | cytosol | 3.1.4.46 | peg.1103 or peg.629 | -
rxn08548: glycerol-3-phosphate acyltransferase (C14:1) | Glycerol-3-phosphate + Tetradecenoyl-ACP → ACP + 1-tetradec-7-enoyl-sn-glycerol 3-phosphate | cytosol | 2.3.1.15 | peg.1094 and peg.1312 | -
rxn05408: 2-methylpropionyl-CoA:[acyl-carrier-protein] transferase | Isobutyryl-CoA + ACP ⇌ CoA + isobutyryl-ACP | cytosol | 2.3.1.0 | peg.1314 | -
rxn05409: 2-methylpropionyl-ACP:malonyl-[acyl-carrier-protein] C-acyltransferase (decarboxylating) | H+ + Malonyl-acyl-carrierprotein- + isobutyryl-ACP → CO2 + ACP + 4-methyl-3-oxo-pentanoyl-ACP | cytosol | 2.3.1.0 | peg.1313 and peg.1317 | -
rxn05358: 2-methylbutanoyl-CoA:[acyl-carrier-protein] transferase | 2-Methylbutyryl-CoA + ACP ⇌ CoA + 2-methylbutyryl-ACP | cytosol | 2.3.1.0 | peg.1314 | -
rxn05359: 4-methyl-3-oxo-hexanoyl-ACP:malonyl-[acyl-carrier-protein] C-acyltransferase (decarboxylating) | H+ + Malonyl-acyl-carrierprotein- + 2-methylbutyryl-ACP → CO2 + ACP + 4-methyl-3-oxo-hexanoyl-ACP | cytosol | 2.3.1.0 | peg.1313 and peg.1317 | -
rxn05383: 3-methylbutanoyl-CoA:[acyl-carrier-protein] transferase | Isovaleryl-CoA + ACP ⇌ CoA + isovaleryl-ACP | cytosol | 2.3.1.0 | peg.1314 | -
rxn05384: 3-methylbutanoyl-ACP:malonyl-[acyl-carrier-protein] C-acyltransferase (decarboxylating) | H+ + Malonyl-acyl-carrierprotein- + isovaleryl-ACP → CO2 + ACP + 5-methyl-3-oxo-hexanoyl-ACP | cytosol | 2.3.1.0 | peg.1313 and peg.1317 | -
rxn05456: 14-methyl-pentadecanoyl-ACP:[acyl-carrier-protein] transferase | CoA + 14-methyl-pentadecanoyl-ACP ⇌ fa6coa + ACP | cytosol | 2.3.1.0 | peg.1314 | -
rxn10210: isohexadecanoyl-glycerol-3-phosphate O-acyltransferase | Glycerol-3-phosphate + fa6coa → CoA + 1-isohexadecanoyl-sn-glycerol 3-phosphate | cytosol | 2.3.1.15 | peg.1094 and peg.1312 | -
rxn05455: 12-methyl-tridecanoyl-ACP:[acyl-carrier-protein] transferase | CoA + 12-methyl-tridecanoyl-ACP ⇌ fa1coa + ACP | cytosol | 2.3.1.0 | peg.1314 | -
rxn10207: isotetradecanoyl-glycerol-3-phosphate O-acyltransferase | Glycerol-3-phosphate + fa1coa → CoA + 1-isotetradecanoyl-sn-glycerol 3-phosphate | cytosol | 2.3.1.15 | peg.1094 and peg.1312 | -
rxn05457: tetradecanoyl-ACP:[acyl-carrier-protein] transferase | CoA + Myristoyl-ACP ⇌ Myristoyl-CoA + ACP | cytosol | 2.3.1.1 | peg.1314 | -
rxn10203: myristoyl-glycerol-3-phosphate O-acyltransferase | Glycerol-3-phosphate + Myristoyl-CoA → CoA + 1-tetradecanoyl-sn-glycerol 3-phosphate | cytosol | 2.3.1.15 | peg.1094 and peg.1312 | -
rxn05458: hexadecanoyl-ACP:[acyl-carrier-protein] transferase | CoA + hexadecanoyl-acp ⇌ Palmitoyl-CoA + ACP | cytosol | 2.3.1.2 | peg.1314 | -
rxn10202: palmitoyl-glycerol-3-phosphate O-acyltransferase | Glycerol-3-phosphate + Palmitoyl-CoA → CoA + 1-hexadecanoyl-sn-glycerol 3-phosphate | cytosol | 2.3.1.15 | peg.1094 and peg.1312 | -
rxn05453: 13-methyl-tetra-decanoyl-ACP:[acyl-carrier-protein] transferase | CoA + 13-methyl-tetra-decanoyl-ACP ⇌ fa3coa + ACP | cytosol | 2.3.1.0 | peg.1314 | -
rxn10208: isopentadecanoyl-glycerol-3-phosphate O-acyltransferase | Glycerol-3-phosphate + fa3coa → CoA + 1-isopentadecanoyl-sn-glycerol 3-phosphate | cytosol | 2.3.1.15 | peg.1094 and peg.1312 | -
rxn05452: 14-methyl-hexa-decanoyl-ACP:[acyl-carrier-protein] transferase | CoA + 14-methyl-hexa-decanoyl-ACP ⇌ fa12coa + ACP | cytosol | 2.3.1.0 | peg.1314 | -
rxn10206: anteisoheptadecanoyl-glycerol-3-phosphate O-acyltransferase | Glycerol-3-phosphate + fa12coa → CoA + 1-anteisoheptadecanoyl-sn-glycerol 3-phosphate | cytosol | 2.3.1.15 | peg.1094 and peg.1312 | -
rxn10215: anteisoheptadecanoyl-1-acylglycerol-3-phosphate O-acyltransferase | fa12coa + 1-anteisoheptadecanoyl-sn-glycerol 3-phosphate → CoA + 1,2-dianteisoheptadecanoyl-sn-glycerol 3-phosphate | cytosol | 2.3.1.51 | INITIAL GAP FILLING | -
rxn10221: anteisoheptadecanoyl-phosphatidate cytidylyltransferase | CTP + 1,2-dianteisoheptadecanoyl-sn-glycerol 3-phosphate ⇌ PPi + CDP-1,2-dianteisoheptadecanoylglycerol | cytosol | 2.7.7.41 | peg.235 | -
rxn10227: anteisoheptadecanoyl-CDPdiacylglycerol-serine O-phosphatidyltransferase | L-Serine + CDP-1,2-dianteisoheptadecanoylglycerol → CMP + H+ + Dianteisoheptadecanoylphosphatidylserine | cytosol | 2.7.8.8 | peg.350 | -
rxn10233: anteisoheptadecanoyl-phosphatidylserine decarboxylase | 2 H+ + Dianteisoheptadecanoylphosphatidylserine ⇌ CO2 + Dianteisoheptadecanoylphosphatidylethanolamine | cytosol | 4.1.1.65 | peg.475 | -
rxn10260: anteisoheptadecanoyl-CDPdiacylglycerol:sn-glycerol-3-phosphate 3-phosphatidyltransferase | Glycerol-3-phosphate + CDP-1,2-dianteisoheptadecanoylglycerol ⇌ CMP + Dianteisoheptadecanoylphosphatidylglycerophosphate | cytosol | 2.7.8.5 | peg.237 | -
rxn10266: anteisoheptadecanoyl-Phosphatidylglycerophosphate phosphohydrolase | H2O + Dianteisoheptadecanoylphosphatidylglycerophosphate → Phosphate + H+ + Dianteisoheptadecanoylphosphatidylglycerol | cytosol | 3.1.3.27 | INITIAL GAP FILLING | -
rxn10338: anteisoheptadecanoyl-cardiolipin synthase | 2 Dianteisoheptadecanoylphosphatidylglycerol ⇌ Glycerol + Anteisoheptadecanoylcardiolipin (B. subtilis) | cytosol | - | peg.865 and peg.866 | -
rxn10342: isohexadecanoyl-cardiolipin synthase | 2 Diisohexadecanoylphosphatidylglycerol ⇌ Glycerol + Isohexadecanoylcardiolipin (B. subtilis) | cytosol | - | peg.865 and peg.866 | -
rxn10341: anteisopentadecanoyl-cardiolipin synthase | 2 Dianteisopentadecanoylphosphatidylglycerol ⇌ Glycerol + Anteisopentadecanoylcardiolipin (B. subtilis) | cytosol | - | peg.865 and peg.866 | -
rxn10340: isopentadecanoyl-cardiolipin synthase | 2 Diisopentadecanoylphosphatidylglycerol ⇌ Glycerol + Isopentadecanoylcardiolipin (B. subtilis) | cytosol | - | peg.865 and peg.866 | -
rxn10336: stearoyl-cardiolipin synthase | 2 Phosphatidylglycerol dioctadecanoyl ⇌ Glycerol + Stearoylcardiolipin (B. subtilis) | cytosol | - | peg.865 and peg.866 | -
rxn10339: isotetradecanoyl-cardiolipin synthase | 2 Diisotetradecanoylphosphatidylglycerol ⇌ Glycerol + Isotetradecanoylcardiolipin (B. subtilis) | cytosol | - | peg.865 and peg.866 | -
rxn05581: glycerol transport in/out via diffusion reversible | Glycerol [cytosol] ⇌ Glycerol [extracellular] | several | - | peg.1548 | -
rxn10335: myristoyl-cardiolipin synthase | 2 Phosphatidylglycerol ditetradecanoyl ⇌ Glycerol + Myristoylcardiolipin (B. subtilis) | cytosol | - | peg.865 and peg.866 | -
rxn10334: palmitoyl-cardiolipin synthase | 2 Phosphatidylglycerol dihexadecanoyl ⇌ Glycerol + Palmitoylcardiolipin (B. subtilis) | cytosol | - | peg.865 and peg.866 | -
rxn05451: 12-methyl-tetra-decanoyl-ACP:[acyl-carrier-protein] transferase | CoA + 12-methyl-tetra-decanoyl-ACP ⇌ fa4coa + ACP | cytosol | 2.3.1.0 | peg.1314 | -
rxn10209: anteisopentadecanoyl-glycerol-3-phosphate O-acyltransferase | Glycerol-3-phosphate + fa4coa → CoA + 1-anteisopentadecanoyl-sn-glycerol 3-phosphate | cytosol | 2.3.1.15 | peg.1094 and peg.1312 | -
rxn05454: 15-methyl-hexa-decanoyl-ACP:[acyl-carrier-protein] transferase | CoA + 15-methyl-hexa-decanoyl-ACP ⇌ fa11coa + ACP | cytosol | 2.3.1.0 | peg.1314 | -
rxn05459: stearyl-ACP:[acyl-carrier-protein] transferase | CoA + Octodecanoyl-ACP ⇌ strcoa + ACP | cytosol | 2.3.1.3 | peg.1314 | -
rxn10204: stearoyl-glycerol-3-phosphate O-acyltransferase | Glycerol-3-phosphate + strcoa → CoA + 1-octadecanoyl-sn-glycerol 3-phosphate | cytosol | 2.3.1.15 | peg.1094 and peg.1312 | -
rxn10213: stearoyl-1-acylglycerol-3-phosphate O-acyltransferase | strcoa + 1-octadecanoyl-sn-glycerol 3-phosphate → CoA + 1,2-dioctadecanoyl-sn-glycerol 3-phosphate | cytosol | 2.3.1.51 | GAP FILLING | -
rxn08311: CDP-diacylglycerol synthetase (n-C18:0) | CTP + 1,2-dioctadecanoyl-sn-glycerol 3-phosphate ⇌ PPi + CDP-1,2-dioctadecanoylglycerol | cytosol | 2.7.7.41 | peg.235 | -
rxn09113: Phosphatidylglycerol synthase (n-C18:0) | Glycerol-3-phosphate + CDP-1,2-dioctadecanoylglycerol ⇌ CMP + Phosphatidylglycerophosphate dioctadecanoyl | cytosol | 2.7.8.5 | peg.237 | -
rxn09106: phosphatidylglycerol phosphate phosphatase (n-C18:0) | H2O + Phosphatidylglycerophosphate dioctadecanoyl → Phosphate + H+ + Phosphatidylglycerol dioctadecanoyl | cytosol | 3.1.3.27 | GAP FILLING | -
rxn09210: Phosphatidylserine syntase (n-C18:0) | L-Serine + CDP-1,2-dioctadecanoylglycerol → CMP + H+ + phosphatidylserine dioctadecanoyl | cytosol | 2.7.8.8 | peg.350 | -
rxn09202: Phosphatidylserine decarboxylase (n-C18:0) | 2 H+ + phosphatidylserine dioctadecanoyl ⇌ CO2 + phosphatidylethanolamine dioctadecanoyl | cytosol | 4.1.1.65 | peg.475 | -
rxn05385: 5-methyl-3-oxo-hexanoyl-ACP:NADP+ oxidoreductase | NADPH + H+ + 5-methyl-3-oxo-hexanoyl-ACP ⇌ NADP + 5-methyl-3-hydroxy-hexanoyl-ACP | cytosol | 1.1.1.0 | peg.1315 | -
rxn05386: 5-methyl-3-hydroxy-hexanoyl-ACP hydro-lyase | 5-methyl-3-hydroxy-hexanoyl-ACP ⇌ H2O + 5-methyl-trans-hex-2-enoyl-ACP | cytosol | 4.2.1.0 | peg.1450 | -
rxn05439: 5-methyl-trans-hex-2-enoyl-ACP:NAD+ oxidoreductase (A-specific) | NADH + H+ + 5-methyl-trans-hex-2-enoyl-ACP → NAD + 5-methyl-hexanoyl-ACP | cytosol | 1.3.1.0 | peg.1210 | -
rxn05388: 5-methyl-hexanoyl-ACP:malonyl-[acyl-carrier-protein] C-acyltransferase (decarboxylating) | H+ + Malonyl-acyl-carrierprotein- + 5-methyl-hexanoyl-ACP → CO2 + ACP + 7-methyl-3-oxo-octanoyl-ACP | cytosol | 2.3.1.0 | peg.1313 and peg.1317 | -
rxn05389: 7-methyl-3-oxo-octanoyl-ACP:NADP+ oxidoreductase | NADPH + H+ + 7-methyl-3-oxo-octanoyl-ACP ⇌ NADP + 7-methyl-3-hydroxy-octanoyl-ACP | cytosol | 1.1.1.0 | peg.1315 | -
rxn05390: 7-methyl-3-hydroxy-octanoyl-ACP hydro-lyase | 7-methyl-3-hydroxy-octanoyl-ACP ⇌ H2O + 7-methyl-trans-oct-2-enoyl-ACP | cytosol | 4.2.1.0 | peg.1450 | -
rxn05440: 7-methyl-trans-oct-2-enoyl-ACP:NAD+ oxidoreductase (A-specific) | NADH + H+ + 7-methyl-trans-oct-2-enoyl-ACP → NAD + 7-methyl-octanoyl-ACP | cytosol | 1.3.1.0 | peg.1210 | -
rxn05392: 7-methyl-octanoyl-ACP:malonyl-[acyl-carrier-protein] C-acyltransferase (decarboxylating) | H+ + Malonyl-acyl-carrierprotein- + 7-methyl-octanoyl-ACP → CO2 + ACP + 9-methyl-3-oxo-decanoyl-ACP | cytosol | 2.3.1.0 | peg.1313 and peg.1317 | -
rxn05393: 9-methyl-3-oxo-decanoyl-ACP:NADP+ oxidoreductase | NADPH + H+ + 9-methyl-3-oxo-decanoyl-ACP ⇌ NADP + 9-methyl-3-hydroxy-decanoyl-ACP | cytosol | 1.1.1.0 | peg.1315 | -
rxn05394: 9-methyl-3-hydroxy-decanoyl-ACP hydro-lyase | 9-methyl-3-hydroxy-decanoyl-ACP ⇌ H2O + 9-methyl-trans-dec-2-enoyl-ACP | cytosol | 4.2.1.0 | peg.1450 | -
rxn05441: 9-methyl-trans-dec-2-enoyl-ACP:NAD+ oxidoreductase (A-specific) | NADH + H+ + 9-methyl-trans-dec-2-enoyl-ACP → NAD + 9-methyl-decanoyl-ACP | cytosol | 1.3.1.0 | peg.1210 | -
rxn05396: 9-methyl-decanoyl-ACP:malonyl-[acyl-carrier-protein] C-acyltransferase (decarboxylating) | H+ + Malonyl-acyl-carrierprotein- + 9-methyl-decanoyl-ACP → CO2 + ACP + 11-methyl-3-oxo-dodecanoyl-ACP | cytosol | 2.3.1.0 | peg.1313 and peg.1317 | -
rxn05397: 11-methyl-3-oxo-dodecanoyl-ACP:NADP+ oxidoreductase | NADPH + H+ + 11-methyl-3-oxo-dodecanoyl-ACP ⇌ NADP + 11-methyl-3-hydroxy-dodecanoyl-ACP | cytosol | 1.1.1.0 | peg.1315 | -
rxn05398: 11-methyl-3-hydroxy-dodecanoyl-ACP hydro-lyase | 11-methyl-3-hydroxy-dodecanoyl-ACP ⇌ H2O + 11-methyl-trans-dodec-2-enoyl-ACP | cytosol | 4.2.1.0 | peg.1450 | -
rxn05442: 11-methyl-trans-dodec-2-enoyl-ACP:NAD+ oxidoreductase (A-specific) | NADH + H+ + 11-methyl-trans-dodec-2-enoyl-ACP → NAD + 11-methyl-dodecanoyl-ACP | cytosol | 1.3.1.0 | peg.1210 | -
rxn05400: 11-methyl-dodecanoyl-ACP:malonyl-[acyl-carrier-protein] C-acyltransferase (decarboxylating) | H+ + Malonyl-acyl-carrierprotein- + 11-methyl-dodecanoyl-ACP → CO2 + ACP + 13-methyl-3-oxo-tetra-decanoyl-ACP | cytosol | 2.3.1.0 | peg.1313 and peg.1317 | -
rxn05401: 13-methyl-3-oxo-tetra-decanoyl-ACP:NADP+ oxidoreductase | NADPH + H+ + 13-methyl-3-oxo-tetra-decanoyl-ACP ⇌ NADP + 13-methyl-3-hydroxy-tetra-decanoyl-ACP | cytosol | 1.1.1.0 | peg.1315 | -
rxn05402: 13-methyl-3-hydroxy-tetra-decanoyl-ACP hydro-lyase | 13-methyl-3-hydroxy-tetra-decanoyl-ACP ⇌ H2O + 13-methyl-trans-tetra-dec-2-enoyl-ACP | cytosol | 4.2.1.0 | peg.1450 | -
rxn05443: 13-methyl-trans-tetra-dec-2-enoyl-ACP:NAD+ oxidoreductase (A-specific) | NADH + H+ + 13-methyl-trans-tetra-dec-2-enoyl-ACP → NAD + 13-methyl-tetra-decanoyl-ACP | cytosol | 1.3.1.0 | peg.1210 | -
rxn05404: 13-methyl-tetra-decanoyl-ACP:malonyl-[acyl-carrier-protein] C-acyltransferase (decarboxylating) | H+ + Malonyl-acyl-carrierprotein- + 13-methyl-tetra-decanoyl-ACP → CO2 + ACP + 15-methyl-3-oxo-hexa-decanoyl-ACP | cytosol | 2.3.1.0 | peg.1313 and peg.1317 | -
rxn05405: 15-methyl-3-oxo-hexa-decanoyl-ACP:NADP+ oxidoreductase | NADPH + H+ + 15-methyl-3-oxo-hexa-decanoyl-ACP ⇌ NADP + 15-methyl-3-hydroxy-hexa-decanoyl-ACP | cytosol | 1.1.1.0 | peg.1315 | -
rxn05406: 15-methyl-3-hydroxy-hexa-decanoyl-ACP hydro-lyase | 15-methyl-3-hydroxy-hexa-decanoyl-ACP ⇌ H2O + 15-methyl-trans-hexa-dec-2-enoyl-ACP | cytosol | 4.2.1.0 | peg.1450 | -
rxn05444: 15-methyl-trans-hexa-dec-2-enoyl-ACP:NAD+ oxidoreductase (A-specific) | NADH + H+ + 15-methyl-trans-hexa-dec-2-enoyl-ACP → NAD + 15-methyl-hexa-decanoyl-ACP | cytosol | 1.3.1.0 | peg.1210 | -
rxn05360: 4-methyl-3-oxo-hexanoyl-ACP:NADP+ oxidoreductase | NADPH + H+ + 4-methyl-3-oxo-hexanoyl-ACP ⇌ NADP + 4-methyl-3-hydroxy-hexanoyl-ACP | cytosol | 1.1.1.0 | peg.1315 | -
rxn05361: 4-methyl-3-hydroxy-hexanoyl-ACP hydro-lyase | 4-methyl-3-hydroxy-hexanoyl-ACP ⇌ H2O + 4-methyl-trans-hex-2-enoyl-ACP | cytosol | 4.2.1.0 | peg.1450 | -
rxn05433: 4-methyl-trans-hex-2-enoyl-ACP:NAD+ oxidoreductase (A-specific) | NADH + H+ + 4-methyl-trans-hex-2-enoyl-ACP → NAD + 4-methyl-hexanoyl-ACP | cytosol | 1.3.1.0 | peg.1210 | -
rxn05363: 4-methyl-hexanoyl-ACP:malonyl-[acyl-carrier-protein] C-acyltransferase (decarboxylating) | H+ + Malonyl-acyl-carrierprotein- + 4-methyl-hexanoyl-ACP → CO2 + ACP + 6-methyl-3-oxo-octanoyl-ACP | cytosol | 2.3.1.0 | peg.1313 and peg.1317 | -
rxn05364: 6-methyl-3-oxo-octanoyl-ACP:NADP+ oxidoreductase | NADPH + H+ + 6-methyl-3-oxo-octanoyl-ACP ⇌ NADP + 6-methyl-3-hydroxy-octanoyl-ACP | cytosol | 1.1.1.0 | peg.1315 | -
rxn05365: 6-methyl-3-hydroxy-octanoyl-ACP hydro-lyase | 6-methyl-3-hydroxy-octanoyl-ACP ⇌ H2O + 6-methyl-trans-oct-2-enoyl-ACP | cytosol | 4.2.1.0 | peg.1450 | -
rxn05434: 6-methyl-trans-oct-2-enoyl-ACP:NAD+ oxidoreductase (A-specific) | NADH + H+ + 6-methyl-trans-oct-2-enoyl-ACP → NAD + 6-methyl-octanoyl-ACP | cytosol | 1.3.1.0 | peg.1210 | -
rxn05367: 6-methyl-octanoyl-ACP:malonyl-[acyl-carrier-protein] C-acyltransferase (decarboxylating) | H+ + Malonyl-acyl-carrierprotein- + 6-methyl-octanoyl-ACP → CO2 + ACP + 8-methyl-3-oxo-decanoyl-ACP | cytosol | 2.3.1.0 | peg.1313 and peg.1317 | -
rxn05368: 8-methyl-3-oxo-decanoyl-ACP:NADP+ oxidoreductase | NADPH + H+ + 8-methyl-3-oxo-decanoyl-ACP ⇌ NADP + 8-methyl-3-hydroxy-decanoyl-ACP | cytosol | 1.1.1.0 | peg.1315 | -
rxn05369: 8-methyl-3-hydroxy-decanoyl-ACP hydro-lyase | 8-methyl-3-hydroxy-decanoyl-ACP ⇌ H2O + 8-methyl-trans-dec-2-enoyl-ACP | cytosol | 4.2.1.0 | peg.1450 | -
rxn05435: 8-methyl-trans-dec-2-enoyl-ACP:NAD+ oxidoreductase (A-specific) | NADH + H+ + 8-methyl-trans-dec-2-enoyl-ACP → NAD + 8-methyl-decanoyl-ACP | cytosol | 1.3.1.0 | peg.1210 | -
rxn05371: 8-methyl-decanoyl-ACP:malonyl-[acyl-carrier-protein] C-acyltransferase (decarboxylating) | H+ + Malonyl-acyl-carrierprotein- + 8-methyl-decanoyl-ACP → CO2 + ACP + 10-methyl-3-oxo-dodecanoyl-ACP | cytosol | 2.3.1.0 | peg.1313 and peg.1317 | -
rxn05372: 10-methyl-3-oxo-dodecanoyl-ACP:NADP+ oxidoreductase | NADPH + H+ + 10-methyl-3-oxo-dodecanoyl-ACP ⇌ NADP + 10-methyl-3-hydroxy-dodecanoyl-ACP | cytosol | 1.1.1.0 | peg.1315 | -
rxn05373: 10-methyl-3-hydroxy-dodecanoyl-ACP hydro-lyase | 10-methyl-3-hydroxy-dodecanoyl-ACP ⇌ H2O + 10-methyl-trans-dodec-2-enoyl-ACP | cytosol | 4.2.1.0 | peg.1450 | -
rxn05436: 10-methyl-trans-dodec-2-enoyl-ACP:NAD+ oxidoreductase (A-specific) | NADH + H+ + 10-methyl-trans-dodec-2-enoyl-ACP → NAD + 10-methyl-dodecanoyl-ACP | cytosol | 1.3.1.0 | peg.1210 | -
rxn05375: 10-methyl-dodecanoyl-ACP:malonyl-[acyl-carrier-protein] C-acyltransferase (decarboxylating) | H+ + Malonyl-acyl-carrierprotein- + 10-methyl-dodecanoyl-ACP → CO2 + ACP + 12-methyl-3-oxo-tetra-decanoyl-ACP | cytosol | 2.3.1.0 | peg.1313 and peg.1317 | -
rxn05376: 12-methyl-3-oxo-tetra-decanoyl-ACP:NADP+ oxidoreductase | NADPH + H+ + 12-methyl-3-oxo-tetra-decanoyl-ACP ⇌ NADP + 12-methyl-3-hydroxy-tetra-decanoyl-ACP | cytosol | 1.1.1.0 | peg.1315 | -
rxn05377: 12-methyl-3-hydroxy-tetra-decanoyl-ACP hydro-lyase | 12-methyl-3-hydroxy-tetra-decanoyl-ACP ⇌ H2O + 12-methyl-trans-tetra-dec-2-enoyl-ACP | cytosol | 4.2.1.0 | peg.1450 | -
rxn05437: 12-methyl-trans-tetra-dec-2-enoyl-ACP:NAD+ oxidoreductase (A-specific) | NADH + H+ + 12-methyl-trans-tetra-dec-2-enoyl-ACP → NAD + 12-methyl-tetra-decanoyl-ACP | cytosol | 1.3.1.0 | peg.1210 | -
rxn05379: 12-methyl-tetra-decanoyl-ACP:malonyl-[acyl-carrier-protein] C-acyltransferase (decarboxylating) | H+ + Malonyl-acyl-carrierprotein- + 12-methyl-tetra-decanoyl-ACP → CO2 + ACP + 14-methyl-3-oxo-hexa-decanoyl-ACP | cytosol | 2.3.1.0 | peg.1313 and peg.1317 | -
rxn05380: 14-methyl-3-oxo-hexa-decanoyl-ACP:NADP+ oxidoreductase | NADPH + H+ + 14-methyl-3-oxo-hexa-decanoyl-ACP ⇌ NADP + 14-methyl-3-hydroxy-hexa-decanoyl-ACP | cytosol | 1.1.1.0 | peg.1315 | -
rxn05381: 14-methyl-3-hydroxy-hexa-decanoyl-ACP hydro-lyase | 14-methyl-3-hydroxy-hexa-decanoyl-ACP ⇌ H2O + 14-methyl-trans-hexa-dec-2-enoyl-ACP | cytosol | 4.2.1.0 | peg.1450 | -
rxn05438: 14-methyl-trans-hexa-dec-2-enoyl-ACP:NAD+ oxidoreductase (A-specific) | NADH + H+ + 14-methyl-trans-hexa-dec-2-enoyl-ACP → NAD + 14-methyl-hexa-decanoyl-ACP | cytosol | 1.3.1.0 | peg.1210 | -
rxn05410: 4-methyl-3-oxo-pentanoyl-ACP:NADP+ oxidoreductase | NADPH + H+ + 4-methyl-3-oxo-pentanoyl-ACP ⇌ NADP + 4-methyl-3-hydroxy-pentanoyl-ACP | cytosol | 1.1.1.0 | peg.1315 | -
rxn05411: 4-methyl-3-hydroxy-pentanoyl-ACP hydro-lyase | 4-methyl-3-hydroxy-pentanoyl-ACP ⇌ H2O + 4-methyl-trans-pent-2-enoyl-ACP | cytosol | 4.2.1.0 | peg.1450 | -
rxn05445: 4-methyl-trans-pent-2-enoyl-ACP:NAD+ oxidoreductase (A-specific) | NADH + H+ + 4-methyl-trans-pent-2-enoyl-ACP → NAD + 4-methyl-pentanoyl-ACP | cytosol | 1.3.1.0 | peg.1210 | -
rxn05413: 4-methyl-pentanoyl-ACP:malonyl-[acyl-carrier-protein] C-acyltransferase (decarboxylating) | H+ + Malonyl-acyl-carrierprotein- + 4-methyl-pentanoyl-ACP → CO2 + ACP + 6-methyl-3-oxo-heptanoyl-ACP | cytosol | 2.3.1.0 | peg.1313 and peg.1317 | -